purine deoxyribonucleosides degradation I in an organism or community that the file does not name
Subsystem of IAI1 (PaulineGHG/aucomana), a genome-scale metabolic model of an organism or community that the file does not name. It holds 4 reactions and 2 genes.

1. adenosine deaminase
   H+ + H2O + 2'-deoxyadenosine => ammonium + 2'-deoxyinosine  (cytosol)
   Genes: ECIAI1_1674

2. purine-nucleoside phosphorylase
   2'-deoxyinosine + phosphate <=> hypoxanthine + 2-deoxy-α-D-ribose 1-phosphate  (cytosol)
   Genes: ECIAI1_4607

3. purine-nucleoside phosphorylase
   2'-deoxyadenosine + phosphate <=> adenine + 2-deoxy-α-D-ribose 1-phosphate  (cytosol)
   Genes: ECIAI1_4607

4. purine-nucleoside phosphorylase
   2'-deoxyguanosine + phosphate <=> guanine + 2-deoxy-α-D-ribose 1-phosphate  (cytosol)
   Genes: ECIAI1_4607

Genes: ECIAI1_1674, ECIAI1_4607